Benzoate degradation in Sulfurospirillum barnesii (strain ATCC 700032 / DSM 10660 / SES-3)
Subsystem of Path2Models BMID000000142378, a genome-scale metabolic model of Sulfurospirillum barnesii (strain ATCC 700032 / DSM 10660 / SES-3). It holds 1 reaction and 1 gene.
The model assigns no subsystems; reactions are grouped by the KEGG pathway of their KEGG reaction, so a group may be only a fragment of its pathway. Arrows are two-way because the pipeline did not curate directions.

reaction | equation | compartment | EC | gene rule | PMID
MNXR59574_i: R03966 | (3E)-2-oxohex-3-enedioate <-> (3E)-2-oxohex-3-enedioate | intracellular | 5.3.2.-, 5.3.2.6 | Sulba_1126 | -